One subsystem of AGORA2 Acinetobacter baumannii AB 2008 15 69, a genome-scale metabolic model of Acinetobacter baumannii AB 2008 15 69, version 2.01: 16 reactions and 15 genes.

reaction | equation | compartment | EC | gene rule | PMID
Deoxyribokinase | ATP + 2-deoxy-D-ribose -> 2-deoxy-D-ribose 5-phosphate(2-) + ADP + H+ | cytosol | 2.7.1.15 | B754_RS0117480 | -
Sedoheptulose 1,7-bisphosphate D-glyceraldehyde-3-phosphate-lyase | Sedoheptulose 1,7-bisphosphate <-> Dihydroxyacetone phosphate + D-Erythrose 4-phosphate | cytosol | 4.1.2.13 | B754_RS0114110 | -
Transaldolase | Glyceraldehyde 3-phosphate + Sedoheptulose 7-phosphate <-> D-Erythrose 4-phosphate + D-Fructose 6-phosphate | cytosol | 2.2.1.2 | 1221258.3.1329_41.peg or 1221258.3.1831_41.peg | -
Transketolase | D-Erythrose 4-phosphate + D-xylulose 5-phosphate(2-) <-> D-Fructose 6-phosphate + Glyceraldehyde 3-phosphate | cytosol | 2.2.1.1 | 1221258.3.1080_43.peg or 1221258.3.1081_44.peg or 1221258.3.2724_42.peg | -
2-dehydro-3-deoxy-D-gluconate-6-phosphate | 2-Dehydro-3-deoxy-D-gluconate 6-phosphate <-> Glyceraldehyde 3-phosphate + Pyruvate | cytosol | 4.1.2.14 | 1221258.3.439_1.peg | -
Transketolase | alpha-D-Ribose 5-phosphate + D-xylulose 5-phosphate(2-) <-> Glyceraldehyde 3-phosphate + Sedoheptulose 7-phosphate | cytosol | 2.2.1.1 | 1221258.3.1080_43.peg or 1221258.3.1081_44.peg or 1221258.3.2724_42.peg | -
Glucose dehydrogenase (ubiquinone-8 as acceptor), periplasmatic | D-glucose [periplasm] + H2O [periplasm] + Ubiquinone-8 [cytosol] -> D-gluconate [periplasm] + H+ [periplasm] + Ubiquinol-8 [cytosol] | several | - | - | -
gluconokinase | ATP + D-gluconate -> 6-Phospho-D-gluconate + ADP + H+ | cytosol | 2.7.1.12 | B754_RS0102220 | -
6-phosphogluconate dehydratase | 6-Phospho-D-gluconate -> 2-Dehydro-3-deoxy-D-gluconate 6-phosphate + H2O | cytosol | 4.2.1.12 | 1221258.3.438_2.peg | -
beta-D-Glucose:quinone 1-oxoreductase (menaquinone) | beta D-glucose + Menaquinone 8 <-> Gluconolactone + Menaquinol 8 | cytosol | - | 1221258.3.1966_17.peg | -
beta-D-Glucose:quinone 1-oxoreductase (ubiquinone), irreversible | beta D-glucose + Ubiquinone-8 -> Gluconolactone + Ubiquinol-8 | cytosol | - | 1221258.3.1966_17.peg | -
Phosphopentomutase | alpha-D-Ribose 1-phosphate <-> alpha-D-Ribose 5-phosphate | cytosol | 5.4.2.-, 5.4.2.2, 5.4.2.7 | - | -
Phosphoribosylpyrophosphate Synthetase | ATP + alpha-D-Ribose 5-phosphate <-> AMP + H+ + 5-Phospho-alpha-D-ribose 1-diphosphate | cytosol | 2.7.6.1 | B754_RS0116820 or B754_RS0118970 | -
Ribose-5-Phosphate Isomerase | alpha-D-Ribose 5-phosphate <-> D-ribulose 5-phosphate(2-) | cytosol | 5.3.1.6 | 1221258.3.3412_39.peg | -
Ribulose 5-Phosphate 3-Epimerase | D-ribulose 5-phosphate(2-) <-> D-xylulose 5-phosphate(2-) | cytosol | 5.1.3.1 | B754_RS0119620 | -
Ribokinase | ATP + D-ribose -> ADP + H+ + alpha-D-Ribose 5-phosphate | cytosol | 2.7.1.15 | B754_RS0117480 | -

Subsystem: Pentose phosphate pathway